One carbon pool by folate in Gardnerella vaginalis
Subsystem of 2702.269 (emmamglass/bacterialvaginosis_interactions), a genome-scale metabolic model of Gardnerella vaginalis. It holds 14 reactions and 10 genes.
The model file names no subsystems; reactions are grouped by the subsystem or pathway that their identifiers have in BiGG, VMH, KEGG or MetaCyc, so a group may be only a fragment of its pathway.
Identifiers like lpil:LIP_0154 are KEGG genes, often of other species, which seem to stand in for this genome's matching genes.

1. 5-Formyltetrahydrofolate Cyclo-Ligase (rxn32228_c), EC 6.3.3.2
   5-Formyltetrahydrofolate + ATP -> ADP + Phosphate + 5-10-Methenyltetrahydrofolate  (cytosol)
   Genes: lpil:LIP_0154

2. Methenyltetrahydrofolate Cyclohydrolase (rxn35246_c), EC 3.5.4.9
   H+ + 10-Formyltetrahydrofolate <-> 5-10-Methenyltetrahydrofolate + H2O  (cytosol)
   Genes: gvg:HMPREF0421_20985

3. Methylenetetrahydrofolate Dehydrogenase (Nadp+) (rxn32777_c), EC 1.5.1.5
   NADPH + 5-10-Methenyltetrahydrofolate <-> 5-10-Methylenetetrahydrofolate + NADP  (cytosol)
   Genes: gvg:HMPREF0421_20985

4. 5-Methyltetrahydrofolate:Nad+ Oxidoreductase (rxn35346_c), EC 1.5.1.20
   NADH + H+ + 5-10-Methylenetetrahydrofolate <-> NAD + 5-Methyltetrahydrofolate  (cytosol)
   Genes: gvh:HMPREF9231_0818 or gvg:HMPREF0421_20745

5. 5,10-methylenetetrahydrofolate reductase (FADH)-(NADP) (rxn31870_c), EC 1.5.1.20
   NADPH + H+ + 5-10-Methylenetetrahydrofolate <-> NADP + 5-Methyltetrahydrofolate  (cytosol)
   Genes: gvh:HMPREF9231_0818 or gvg:HMPREF0421_20745

6. N2-Formyl-N1-(5-phospho-D-ribosyl)glycinamide formyltransferase (rxn35343_c), EC 2.1.2.2
   2 H+ + Tetrahydrofolate + N-Formyl-GAR <-> H2O + 5-10-Methenyltetrahydrofolate + GAR  (cytosol)
   Genes: gvg:HMPREF0421_20872

7. Formate--Tetrahydrofolate Ligase (rxn31923_c), EC 6.3.4.3
   Formate + Tetrahydrofolate + ATP <-> 10-Formyltetrahydrofolate + ADP + Phosphate  (cytosol)
   Genes: gvg:HMPREF0421_20275

8. 10-Formyltetrahydrofolate:L-methionyl-tRNA N-formyltransferase (rxn30128_c), EC 2.1.2.9
   L-Methionyl-tRNA + 10-Formyltetrahydrofolate <-> N-Formylmethionyl-tRNA + H+ + Tetrahydrofolate  (cytosol)
   Genes: tmr:Tmar_0918 or thep:DYI95_004580 or gvg:HMPREF0421_20794

9. 5,6,7,8-Tetrahydrofolate:Nadp+ Oxidoreductase (rxn12649_c), EC 1.5.1.3
   Folate + 2 NADPH + 2 H+ <-> 2 NADP + Tetrahydrofolate  (cytosol)
   Genes: gvg:HMPREF0421_20548

10. 5,6,7,8-tetrahydrofolate:NADP+ oxidoreductase (rxn30104_c), EC 1.5.1.3
   NADP + Tetrahydrofolate <-> NADPH + H+ + Dihydrofolate  (cytosol)
   Genes: gvg:HMPREF0421_20548

11. Dihydrofolate:NAD+ oxidoreductase (rxn01601_c), EC 1.5.1.3
   Dihydrofolate + NAD <-> NADH + H+ + Folate  (cytosol)
   Genes: gvg:HMPREF0421_20548

12. 5,6,7,8-Tetrahydrofolate:NAD+ oxidoreductase (rxn14120_c), EC 1.5.1.3
   2 NAD + Tetrahydrofolate <-> 2 NADH + 2 H+ + Folate  (cytosol)
   Genes: gvg:HMPREF0421_20548

13. Dihydrofolate:NADP+ oxidoreductase (rxn01602_c), EC 1.5.1.3
   NADP + Dihydrofolate <-> NADPH + H+ + Folate  (cytosol)
   Genes: gvg:HMPREF0421_20548

14. 5,6,7,8-Tetrahydrofolate:NAD+ oxidoreductase (rxn32434_c), EC 1.5.1.3
   NADH + H+ + Dihydrofolate <-> NAD + Tetrahydrofolate  (cytosol)
   Genes: gvg:HMPREF0421_20548